One subsystem of AGORA2 Escherichia coli IAI39, a genome-scale metabolic model of Escherichia coli IAI39, version 2.01: 34 reactions and 43 genes.

1. 3-hydroxycinnamate hydroxylase, EC 1.14.13.-
   3-hydroxycinnamic acid + H+ + NADH + O2 => 2,3-dihydroxicinnamic acid + H2O + NAD+  (cytosol)
   Genes: ECIAI39_0331
   MetaNetX MNXR156

2. 2,3-dihydroxycinnamate 1,2-dioxygenase, EC 1.13.11.16
   2,3-dihydroxicinnamic acid + O2 => H+ + 2-hydroxy-6-ketononatrienedioate  (cytosol)
   Genes: ECIAI39_0330
   MetaNetX MNXR1547

3. 2-hydroxy-6-ketononotrienedioate hydrolase, EC 3.7.1.14
   H2O + 2-hydroxy-6-ketononatrienedioate => Fumarate + H+ + 2-Oxopent-4-enoate  (cytosol)
   Genes: YP_002406371.1 or ECIAI39_0329
   MetaNetX MNXR79300

4. 2-oxopent-4-enoate hydratase, EC 4.2.1.80
   H2O + 2-Oxopent-4-enoate => 4-Hydroxy-2-oxopentanoate  (cytosol)
   Genes: YP_002406370.1 or ECIAI39_0328
   MetaNetX MNXR69594

5. 4-hydroxy-2-oxopentanoate aldolase, EC 4.1.3.39
   4-Hydroxy-2-oxopentanoate => Acetaldehyde + Pyruvate  (cytosol)
   Genes: (ECIAI39_0326 or YP_002406368.1) or (ECIAI39_0326 or YP_002406368.1)
   MetaNetX MNXR2997

6. 3-(3-hydroxy-phenyl)propionate hydroxylase, EC 1.14.13.-
   3-(3-hydroxy-phenyl)propionate + H+ + NADH + O2 => 3-(2,3-Dihydroxyphenyl)propanoate + H2O + NAD+  (cytosol)
   Genes: ECIAI39_0331
   MetaNetX MNXR162

7. 2,3-dihydroxypheylpropionate 1,2-dioxygenase, EC 1.13.11.16
   3-(2,3-Dihydroxyphenyl)propanoate + O2 => H+ + 2-Hydroxy-6-oxonona-2,4-diene-1,9-dioate  (cytosol)
   Genes: ECIAI39_0330
   MetaNetX MNXR75896

8. 2-hydroxy-6-ketonona-2,4-dienedioic acid hydrolase, EC 3.7.1.-
   H2O + 2-Hydroxy-6-oxonona-2,4-diene-1,9-dioate => H+ + 2-Oxopent-4-enoate + Succinate  (cytosol)
   Genes: ECIAI39_0329 or YP_002406371.1
   MetaNetX MNXR71753

9. 3-deoxy-D-arabino-heptulosonate 7-phosphate synthetase, EC 4.1.2.15
   D-Erythrose 4-phosphate + H2O + Phosphoenolpyruvate => 2-Dehydro-3-deoxy-D-arabino-heptonate 7-phosphate + phosphate  (cytosol)
   Genes: unknown gene and (ECIAI39_0722 or ECIAI39_2805 or ECIAI39_1349) and unknown gene
   MetaNetX MNXR1486

10. 3-dehydroquinate synthase, EC 4.2.3.4
   2-Dehydro-3-deoxy-D-arabino-heptonate 7-phosphate => 3-Dehydroquinate + phosphate  (cytosol)
   Genes: YP_002409761.1 or ECIAI39_3867
   MetaNetX MNXR1594

11. 3-dehydroquinate dehydratase, irreversible, EC 4.2.1.10
   3-Dehydroquinate => 3-Dehydroshikimate + H2O  (cytosol)
   Genes: ECIAI39_1365
   MetaNetX MNXR55233

12. shikimate dehydrogenase, EC 1.1.1.25
   3-Dehydroshikimate + H+ + NADPH <=> NADP+ + Shikimate  (cytosol)
   Genes: ECIAI39_3775 or ECIAI39_1366 or (YP_002409674.1 or YP_002410285.1) or ECIAI39_4411 or YP_002407372.1
   MetaNetX MNXR55917

13. shikimate:NAD+ 3-oxidoreductase
   NAD+ + Shikimate <=> 3-Dehydroshikimate + H+ + NADH  (cytosol)
   Genes: YP_002407372.1

14. shikimate kinase, EC 2.7.1.71
   ATP + Shikimate => ADP + H+ + Shikimate 5-phosphate  (cytosol)
   Genes: 585057.6.319_3.peg or 585057.6.4004_1.peg
   MetaNetX MNXR4842

15. 3-phosphoshikimate 1-carboxyvinyltransferase, EC 2.5.1.19
   Phosphoenolpyruvate + Shikimate 5-phosphate <=> 5-O-(1-Carboxyvinyl)-3-phosphoshikimate + phosphate  (cytosol)
   Genes: 585057.6.2333.peg
   MetaNetX MNXR4464

16. chorismate synthase, EC 4.2.3.5
   5-O-(1-Carboxyvinyl)-3-phosphoshikimate => chorismate + phosphate  (cytosol)
   Genes: 585057.6.2582_9.peg
   MetaNetX MNXR1160

17. chorismate mutase, EC 5.4.99.5
   chorismate => Prephenate  (cytosol)
   Genes: 585057.6.232_10.peg or 585057.6.2910_10_13.peg or 585057.6.2911_10_23.peg
   MetaNetX MNXR1159

18. L-arogenate aminotransferase
   L-Arogenate + 2-Oxoglutarate <=> L-glutamate + Prephenate  (cytosol)
   Genes: ECIAI39_3571

19. Phenylalanine Transaminase, EC 2.6.1.1, 2.6.1.42, 2.6.1.5, 2.6.1.57, 2.6.1.58, 2.6.1.9
   2-Oxoglutarate + L-phenylalanine <=> L-glutamate + keto-phenylpyruvate  (cytosol)
   Genes: 585057.6.1046_20.peg or 585057.6.2312_21.peg or 585057.6.2968_21.peg or 585057.6.4344_21.peg or 585057.6.4620_16.peg
   Rhea 25155; KEGG R00694; MetaNetX MNXR102631

20. Phenylpyruvate:Oxygen Oxidoreductase (Hydroxylating, Decarboxylating), EC 1.13.11.27
   O2 + keto-phenylpyruvate => 2-Hydroxyphenylacetate + CO2  (cytosol)
   Genes: ECIAI39_4673 or ECIAI39_4673
   Rhea 31110; KEGG R01372; MetaNetX MNXR103126

21. L-arogenate:2-oxoglutarate aminotransferase, EC 2.6.1.57
   L-Arogenate + Oxaloacetate <=> L-aspartate + Prephenate  (cytosol)
   Genes: 585057.6.1046_20.peg or 585057.6.2312_21.peg or 585057.6.2968_21.peg or 585057.6.4344_21.peg or 585057.6.4620_16.peg
   MetaNetX MNXR8691

22. prephenate dehydratase, EC 4.2.1.51
   H+ + Prephenate => CO2 + H2O + keto-phenylpyruvate  (cytosol)
   Genes: 585057.6.2910_10_13.peg
   MetaNetX MNXR4404

23. L-quinate:NADP+ 3-oxidoreductase
   NADP+ + Quinate <=> 3-Dehydroquinate + H+ + NADPH  (cytosol)
   Genes: YP_002407372.1

24. Quinate:NAD+ 5-oxidoreductase
   NAD+ + Quinate <=> 3-Dehydroquinate + H+ + NADH  (cytosol)
   Genes: YP_002407372.1

25. Melilotate 3-monooxygenase, EC 1.14.13.4
   H+ + Melilotate + NADH + O2 => 3-(2,3-Dihydroxyphenyl)propanoate + H2O + NAD+  (cytosol)
   Genes: ECIAI39_0331
   MetaNetX MNXR7422

26. Phenylacetate Coenzyme A Ligase, EC 6.2.1.30
   ATP + CoA + phenylacetate => AMP + phenylacetyl-CoA(4-) + Diphosphate  (cytosol)
   Rhea 20959; KEGG R02539; MetaNetX MNXR102315

27. predicted multicomponent oxygenase/reductase subunit for phenylacetic acid degradation, EC 1.14.13.149
   H2O + O2 + phenylacetyl-CoA(4-) => cis-dihydrodiol derivative of phenylacetyl-CoA  (cytosol)

28. Beta-ketoadipyl-CoA thiolase, EC 2.3.1.16
   CoA + cis-dihydrodiol derivative of phenylacetyl-CoA + H2O => Acetyl-CoA + 3-hydroxyadipyl-CoA  (cytosol)

29. L-Phenylalanine Carboxy-Lyase, EC 4.1.1.28, 4.1.1.53
   H+ + L-phenylalanine => CO2 + 2-phenylethanamine  (cytosol)
   Genes: YP_002408963.1 or ECIAI39_3033
   Rhea 19720; KEGG R00699; MetaNetX MNXR102650

30. Phenylpropanoate Dioxygenase, EC 1.14.12.19
   H+ + NADH + O2 + Phenylpropanoate => cis-3-(3-carboxyethyl)-3,5-cyclohexadiene-1,2-diol + NAD+  (cytosol)
   Genes: ECIAI39_2739 or ECIAI39_2740 or ((ECIAI39_2741 or YP_002408679.1) and ECIAI39_2743)
   MetaNetX MNXR4410

31. 2,3-dihydroxyphenylpropionate dehydrogenase, EC 1.3.1.87
   cis-3-(3-carboxyethyl)-3,5-cyclohexadiene-1,2-diol + NAD+ => 3-(2,3-Dihydroxyphenyl)propanoate + H+ + NADH  (cytosol)
   Genes: ECIAI39_2742
   MetaNetX MNXR1582

32. L-Phenylalanine ammonia-lyase
   L-phenylalanine <=> trans-Cinnamate + Ammonium  (cytosol)
   Genes: ECIAI39_0694

33. Cinnamate dioxygenase, EC 1.14.12.19, 1.14.12.-
   trans-Cinnamate + H+ + NADH + O2 => cis-3-(3-carboxyethenyl)-3,5-cyclohexadiene-1,2-diol + NAD+  (cytosol)
   Genes: ECIAI39_2739 or ECIAI39_2740
   MetaNetX MNXR1169

34. 2,3-dihydroxycinnamate dehydrogenase, EC 1.3.1.87
   cis-3-(3-carboxyethenyl)-3,5-cyclohexadiene-1,2-diol + NAD+ => 2,3-dihydroxicinnamic acid + H+ + NADH  (cytosol)
   Genes: ECIAI39_2742
   MetaNetX MNXR1546

Genes: ECIAI39_0331, 585057.6.232_10.peg, 585057.6.2910_10_13.peg, 585057.6.2911_10_23.peg, 585057.6.2582_9.peg, ECIAI39_2739, ECIAI39_2740, ECIAI39_0722, ECIAI39_2805, ECIAI39_1349, ECIAI39_2742, ECIAI39_0330, YP_002409761.1, ECIAI39_3867, ECIAI39_1365, ECIAI39_0329, YP_002406371.1, ECIAI39_0326, YP_002406368.1, ECIAI39_3571, 585057.6.1046_20.peg, 585057.6.2312_21.peg, 585057.6.2968_21.peg, 585057.6.4344_21.peg, 585057.6.4620_16.peg, YP_002406370.1, ECIAI39_0328, YP_002408963.1, ECIAI39_3033, ECIAI39_4673, ECIAI39_2741, YP_002408679.1, ECIAI39_2743, 585057.6.2333.peg, ECIAI39_0694, YP_002407372.1, ECIAI39_3775, ECIAI39_1366, YP_002409674.1, YP_002410285.1, ECIAI39_4411, 585057.6.319_3.peg, 585057.6.4004_1.peg

Subsystem: Phenylalanine metabolism